iJL480 (Fxe/biomodels): Pyruvate metabolism
Organism: Streptococcus pyogenes
6 reactions and 10 genes.
The model file names no subsystems; reactions are grouped by the subsystem or pathway that their identifiers have in BiGG, VMH, KEGG or MetaCyc, so a group may be only a fragment of its pathway.

reaction | equation | compartment | EC | gene rule | PMID
ALCD2x: alcohol dehydrogenase (ethanol: NAD) | Ethanol + NAD+ <=> Acetaldehyde + H+ + NADH | cytosol | 1.1.1.1 | (Spy49_0038) or (Spy49_0865c) | -
ACALD: acetaldehyde dehydrogenase (acetylating) | Acetaldehyde + CoA + NAD+ <=> Acetyl-CoA + H+ + NADH | cytosol | 1.2.1.10 | Spy49_0038 | -
PFL: Formate C-acetyltransferase | CoA + Pyruvate <=> Acetyl-CoA + Formate | cytosol | 2.3.1.54 | ((Spy49_1697c) and (Spy49_1703)) or ((Spy49_0312) and (Spy49_1442)) | -
PTAr: phosphotransacetylase | Acetyl-CoA + Phosphate <=> Acetyl phosphate + CoA | cytosol | 2.3.1.8 | Spy49_0880 | -
ACKr: acetate kinase | Acetate + ATP <=> Acetyl phosphate + ADP | cytosol | 2.7.2.1 | (Spy49_0098) and (Spy49_1222c) | -
LDH_D: D-lactate dehydrogenase | D-Lactate + NAD+ <=> H+ + NADH + Pyruvate | cytosol | 1.1.1.28 | Spy49_0919 | -